bin24.mdl (vicru93/Community-scale-metabolic-modelling-in-AD): Reactions with no subsystem
Organism: an organism or community that the file does not name
86 reactions and 325 genes.

- ATP + CoA + fa6 → PPi + AMP + fa6coa in the cytosol. FACOAL160(ISO) (EC 6.2.1.3), encoded by Veillonellaceae_bacterium.CDS.1592 and Veillonellaceae_bacterium.CDS.1857 and Veillonellaceae_bacterium.CDS.1592_mRNA and Veillonellaceae_bacterium.CDS.1857_mRNA.
- CTP + 1,2-diisohexadecanoyl-sn-glycerol 3-phosphate → PPi + H+ + CDP-1,2-diisohexadecanoylglycerol in the cytosol. isohexadecanoyl-phosphatidate cytidylyltransferase (EC 2.7.7.41), encoded by Veillonellaceae_bacterium.CDS.509 and Veillonellaceae_bacterium.CDS.509_mRNA.
- L-Serine + CDP-1,2-diisohexadecanoylglycerol → CMP + 2 H+ + Diisohexadecanoylphosphatidylserine in the cytosol. isohexadecanoyl-CDPdiacylglycerol-serine O-phosphatidyltransferase (EC 2.7.8.8), encoded by Veillonellaceae_bacterium.CDS.1435 and Veillonellaceae_bacterium.CDS.1435_mRNA.
- H2O + Gly-Phe ⇌ Glycine + L-Phenylalanine in the cytosol. Gly-Phe aminopeptidase (EC 3.4.11.2), encoded by (Veillonellaceae_bacterium.CDS.557_mRNA and Veillonellaceae_bacterium.CDS.557) or (Veillonellaceae_bacterium.CDS.150 and Veillonellaceae_bacterium.CDS.150_mRNA).
- H2O + L-alanylglycine ⇌ Glycine + L-Alanine in the cytosol. aminopeptidase (EC 3.4.13.18), encoded by (Veillonellaceae_bacterium.CDS.557_mRNA and Veillonellaceae_bacterium.CDS.557) or (Veillonellaceae_bacterium.CDS.150 and Veillonellaceae_bacterium.CDS.150_mRNA).
- H2O + Gly-Tyr ⇌ Glycine + L-Tyrosine in the cytosol. Gly-Try aminopeptidase (EC 3.4.11.2), encoded by (Veillonellaceae_bacterium.CDS.557_mRNA and Veillonellaceae_bacterium.CDS.557) or (Veillonellaceae_bacterium.CDS.150 and Veillonellaceae_bacterium.CDS.150_mRNA).
- H2O + Gly-Gln ⇌ Glycine + L-Glutamine in the cytosol. aminopeptidase (EC 3.4.13.18), encoded by (Veillonellaceae_bacterium.CDS.557_mRNA and Veillonellaceae_bacterium.CDS.557) or (Veillonellaceae_bacterium.CDS.150 and Veillonellaceae_bacterium.CDS.150_mRNA).
- H2O + Gly-Cys ⇌ Glycine + L-Cysteine in the cytosol. Gly-Cys aminopeptidase (EC 3.4.11.2), encoded by (Veillonellaceae_bacterium.CDS.557_mRNA and Veillonellaceae_bacterium.CDS.557) or (Veillonellaceae_bacterium.CDS.150 and Veillonellaceae_bacterium.CDS.150_mRNA).
- 0.493258 L-Glutamate + 27.0994 H2O + 34.842 ATP + 0.773571 Glycine + 0.505647 L-Alanine + 0.611733 L-Lysine + 0.280313 L-Aspartate + 0.365491 L-Arginine + 0.493258 L-Glutamine + 0.409629 L-Serine + 0.214494 L-Methionine + 0.102988 L-Tryptophan + 0.332968 L-Phenylalanine + 0.209848 L-Tyrosine + 0.107634 L-Cysteine + 0.656645 L-Leucine + 0.154869 L-Histidine + 0.304318 L-Proline + 0.280313 L-Asparagine + 0.581533 L-Valine + 0.353101 L-Threonine + 0.511068 L-Isoleucine → Protein + 34.842 ADP + 34.842 Phosphate + 34.842 H+ in the cytosol. Protein synthesis (B. subtilis), encoded by Veillonellaceae_bacterium.CDS.1388_mRNA and Veillonellaceae_bacterium.CDS.861 and Veillonellaceae_bacterium.CDS.1338 and Veillonellaceae_bacterium.CDS.119_mRNA and Veillonellaceae_bacterium.CDS.99_mRNA and Veillonellaceae_bacterium.CDS.78 and Veillonellaceae_bacterium.CDS.102_mRNA and Veillonellaceae_bacterium.CDS.303_mRNA and Veillonellaceae_bacterium.CDS.215_mRNA and Veillonellaceae_bacterium.CDS.1339_mRNA and Veillonellaceae_bacterium.CDS.278 and Veillonellaceae_bacterium.CDS.219 and Veillonellaceae_bacterium.CDS.530_mRNA and Veillonellaceae_bacterium.CDS.719 and Veillonellaceae_bacterium.CDS.1166_mRNA and Veillonellaceae_bacterium.CDS.72_mRNA and Veillonellaceae_bacterium.CDS.705_mRNA and Veillonellaceae_bacterium.CDS.713 and Veillonellaceae_bacterium.CDS.1182_mRNA and Veillonellaceae_bacterium.CDS.162_mRNA and Veillonellaceae_bacterium.CDS.165 and Veillonellaceae_bacterium.CDS.277 and Veillonellaceae_bacterium.CDS.349 and Veillonellaceae_bacterium.CDS.165_mRNA and Veillonellaceae_bacterium.CDS.705 and Veillonellaceae_bacterium.CDS.349_mRNA and Veillonellaceae_bacterium.CDS.72 and Veillonellaceae_bacterium.CDS.793_mRNA and Veillonellaceae_bacterium.CDS.215 and Veillonellaceae_bacterium.CDS.160 and Veillonellaceae_bacterium.CDS.163 and Veillonellaceae_bacterium.CDS.527_mRNA and Veillonellaceae_bacterium.CDS.1185_mRNA and Veillonellaceae_bacterium.CDS.891_mRNA and Veillonellaceae_bacterium.CDS.2093 and Veillonellaceae_bacterium.CDS.79 and Veillonellaceae_bacterium.CDS.1627_mRNA and Veillonellaceae_bacterium.CDS.2320_mRNA and Veillonellaceae_bacterium.CDS.100 and Veillonellaceae_bacterium.CDS.1188_mRNA and Veillonellaceae_bacterium.CDS.1186 and Veillonellaceae_bacterium.CDS.213_mRNA and Veillonellaceae_bacterium.CDS.1338_mRNA and Veillonellaceae_bacterium.CDS.717_mRNA and Veillonellaceae_bacterium.CDS.301 and Veillonellaceae_bacterium.CDS.1934 and Veillonellaceae_bacterium.CDS.100_mRNA and Veillonellaceae_bacterium.CDS.2319 and Veillonellaceae_bacterium.CDS.1753_mRNA and Veillonellaceae_bacterium.CDS.792 and Veillonellaceae_bacterium.CDS.279_mRNA and Veillonellaceae_bacterium.CDS.160_mRNA and Veillonellaceae_bacterium.CDS.164_mRNA and Veillonellaceae_bacterium.CDS.1180 and Veillonellaceae_bacterium.CDS.787_mRNA and Veillonellaceae_bacterium.CDS.214 and Veillonellaceae_bacterium.CDS.119 and Veillonellaceae_bacterium.CDS.278_mRNA and Veillonellaceae_bacterium.CDS.218_mRNA and Veillonellaceae_bacterium.CDS.2093_mRNA and Veillonellaceae_bacterium.CDS.716_mRNA and Veillonellaceae_bacterium.CDS.219_mRNA and Veillonellaceae_bacterium.CDS.1190_mRNA and Veillonellaceae_bacterium.CDS.525 and Veillonellaceae_bacterium.CDS.1730 and Veillonellaceae_bacterium.CDS.240_mRNA and Veillonellaceae_bacterium.CDS.529_mRNA and Veillonellaceae_bacterium.CDS.711_mRNA and Veillonellaceae_bacterium.CDS.1187 and Veillonellaceae_bacterium.CDS.97_mRNA and Veillonellaceae_bacterium.CDS.1166 and Veillonellaceae_bacterium.CDS.1427 and Veillonellaceae_bacterium.CDS.161_mRNA and Veillonellaceae_bacterium.CDS.1851_mRNA and Veillonellaceae_bacterium.CDS.214_mRNA and Veillonellaceae_bacterium.CDS.817 and Veillonellaceae_bacterium.CDS.529 and Veillonellaceae_bacterium.CDS.621 and Veillonellaceae_bacterium.CDS.712 and Veillonellaceae_bacterium.CDS.101 and Veillonellaceae_bacterium.CDS.1400_mRNA and Veillonellaceae_bacterium.CDS.1189_mRNA and Veillonellaceae_bacterium.CDS.1628_mRNA and Veillonellaceae_bacterium.CDS.98_mRNA and Veillonellaceae_bacterium.CDS.1627 and Veillonellaceae_bacterium.CDS.1427_mRNA and Veillonellaceae_bacterium.CDS.2319_mRNA and Veillonellaceae_bacterium.CDS.216 and Veillonellaceae_bacterium.CDS.1730_mRNA and Veillonellaceae_bacterium.CDS.716 and Veillonellaceae_bacterium.CDS.216_mRNA and Veillonellaceae_bacterium.CDS.1185 and Veillonellaceae_bacterium.CDS.526 and Veillonellaceae_bacterium.CDS.718 and Veillonellaceae_bacterium.CDS.1750 and Veillonellaceae_bacterium.CDS.1180_mRNA and Veillonellaceae_bacterium.CDS.1751 and Veillonellaceae_bacterium.CDS.750 and Veillonellaceae_bacterium.CDS.211 and Veillonellaceae_bacterium.CDS.1750_mRNA and Veillonellaceae_bacterium.CDS.213 and Veillonellaceae_bacterium.CDS.750_mRNA and Veillonellaceae_bacterium.CDS.1766_mRNA and Veillonellaceae_bacterium.CDS.1661_mRNA and Veillonellaceae_bacterium.CDS.2095 and Veillonellaceae_bacterium.CDS.161 and Veillonellaceae_bacterium.CDS.787 and Veillonellaceae_bacterium.CDS.1752 and Veillonellaceae_bacterium.CDS.717 and Veillonellaceae_bacterium.CDS.218 and Veillonellaceae_bacterium.CDS.1190 and Veillonellaceae_bacterium.CDS.277_mRNA and Veillonellaceae_bacterium.CDS.240 and Veillonellaceae_bacterium.CDS.552_mRNA and Veillonellaceae_bacterium.CDS.683_mRNA and Veillonellaceae_bacterium.CDS.718_mRNA and Veillonellaceae_bacterium.CDS.1184 and Veillonellaceae_bacterium.CDS.1181 and Veillonellaceae_bacterium.CDS.1388 and Veillonellaceae_bacterium.CDS.1749 and Veillonellaceae_bacterium.CDS.526_mRNA and Veillonellaceae_bacterium.CDS.552 and Veillonellaceae_bacterium.CDS.1752_mRNA and Veillonellaceae_bacterium.CDS.2320 and Veillonellaceae_bacterium.CDS.102 and Veillonellaceae_bacterium.CDS.163_mRNA and Veillonellaceae_bacterium.CDS.793 and Veillonellaceae_bacterium.CDS.2006_mRNA and Veillonellaceae_bacterium.CDS.1188 and Veillonellaceae_bacterium.CDS.211_mRNA and Veillonellaceae_bacterium.CDS.1181_mRNA and Veillonellaceae_bacterium.CDS.530 and Veillonellaceae_bacterium.CDS.212 and Veillonellaceae_bacterium.CDS.1626 and Veillonellaceae_bacterium.CDS.891 and Veillonellaceae_bacterium.CDS.792_mRNA and Veillonellaceae_bacterium.CDS.101_mRNA and Veillonellaceae_bacterium.CDS.719_mRNA and Veillonellaceae_bacterium.CDS.683 and Veillonellaceae_bacterium.CDS.528_mRNA and Veillonellaceae_bacterium.CDS.1851 and Veillonellaceae_bacterium.CDS.217 and Veillonellaceae_bacterium.CDS.720_mRNA and Veillonellaceae_bacterium.CDS.290_mRNA and Veillonellaceae_bacterium.CDS.1661 and Veillonellaceae_bacterium.CDS.1766 and Veillonellaceae_bacterium.CDS.1186_mRNA and Veillonellaceae_bacterium.CDS.1187_mRNA and Veillonellaceae_bacterium.CDS.1183 and Veillonellaceae_bacterium.CDS.720 and Veillonellaceae_bacterium.CDS.1934_mRNA and Veillonellaceae_bacterium.CDS.162 and Veillonellaceae_bacterium.CDS.212_mRNA and Veillonellaceae_bacterium.CDS.861_mRNA and Veillonellaceae_bacterium.CDS.817_mRNA and Veillonellaceae_bacterium.CDS.1749_mRNA and Veillonellaceae_bacterium.CDS.79_mRNA and Veillonellaceae_bacterium.CDS.711 and Veillonellaceae_bacterium.CDS.525_mRNA and Veillonellaceae_bacterium.CDS.2095_mRNA and Veillonellaceae_bacterium.CDS.1400 and Veillonellaceae_bacterium.CDS.1165 and Veillonellaceae_bacterium.CDS.1182 and Veillonellaceae_bacterium.CDS.527 and Veillonellaceae_bacterium.CDS.1189 and Veillonellaceae_bacterium.CDS.1429 and Veillonellaceae_bacterium.CDS.1165_mRNA and Veillonellaceae_bacterium.CDS.97 and Veillonellaceae_bacterium.CDS.1183_mRNA and Veillonellaceae_bacterium.CDS.1164 and Veillonellaceae_bacterium.CDS.290 and Veillonellaceae_bacterium.CDS.2006 and Veillonellaceae_bacterium.CDS.78_mRNA and Veillonellaceae_bacterium.CDS.528 and Veillonellaceae_bacterium.CDS.710 and Veillonellaceae_bacterium.CDS.164 and Veillonellaceae_bacterium.CDS.1751_mRNA and Veillonellaceae_bacterium.CDS.551_mRNA and Veillonellaceae_bacterium.CDS.98 and Veillonellaceae_bacterium.CDS.279 and Veillonellaceae_bacterium.CDS.1748 and Veillonellaceae_bacterium.CDS.1628 and Veillonellaceae_bacterium.CDS.712_mRNA and Veillonellaceae_bacterium.CDS.1748_mRNA and Veillonellaceae_bacterium.CDS.1339 and Veillonellaceae_bacterium.CDS.303 and Veillonellaceae_bacterium.CDS.1164_mRNA and Veillonellaceae_bacterium.CDS.1753 and Veillonellaceae_bacterium.CDS.551 and Veillonellaceae_bacterium.CDS.1626_mRNA and Veillonellaceae_bacterium.CDS.99.
- 0.0185166 DNA + 0.520917 Protein + 0.0580167 mRNA + 0.00665309 CoA + 0.00665309 ACP + 0.00665309 NAD + 0.00665309 NADP + 0.00665309 K+ + 0.00665309 Mg + 0.00665309 fe3 + 0.00665309 Ca2+ + 0.00665309 Cl- + 0.00665309 Co2+ + 0.00665309 Cu2+ + 0.00665309 FAD + 0.00665309 Fe2+ + 0.00665309 Mn2+ + 0.00665309 Sulfate + 0.00665309 Zn2+ + 0.00665309 Pyridoxal phosphate + 0.00665309 Riboflavin + 0.00665309 S-Adenosyl-L-methionine + 0.00665309 10-Formyltetrahydrofolate + 0.00665309 Tetrahydrofolate + 0.00665309 5-Methyltetrahydrofolate + 0.00665309 GSH + 0.00665309 Heme + 0.00665309 Siroheme + 0.00665309 Spermidine + 0.00665309 Putrescine + 0.00665309 TPP + 0.00665309 Ubiquinone-8 + 0.00665309 2-Demethylmenaquinone 8 + 0.00665309 Menaquinone 8 + 0.00665309 Calomide + 0.00665309 BIOT + 0.00665309 FMN + 0.00665309 UDP-N-acetylglucosamine + 0.0225795 Stearoylcardiolipin (B. subtilis) + 0.0225795 Phosphatidylglycerol dioctadecanoyl + 0.0225795 phosphatidylethanolamine dioctadecanoyl + 0.00300115 Stearoyllipoteichoic acid (n=24), linked, unsubstituted + 0.00300115 Stearoyllipoteichoic acid (n=24), linked, glucose substituted + 0.00300115 Stearoyllipoteichoic acid (n=24), linked, N-acetyl-D-glucosamine + 0.00300115 Stearoyllipoteichoic acid (n=24), linked, D-alanine substituted + 0.00300115 glycerol teichoic acid (n=45), linked, unsubstituted + 0.00300115 glycerol teichoic acid (n=45), linked, D-ala substituted + 0.00300115 glycerol teichoic acid (n=45), linked, glucose substituted + 0.00300115 tcam + 0.00300115 Bactoprenyl diphosphate + 0.00300115 Peptidoglycan polymer (n subunits) + 40 ATP + 40 H2O → 0.00665309 apo-ACP + 39.9933 Phosphate + 0.00665309 Dimethylbenzimidazole + 0.00665309 Cobinamide + 0.0120046 Peptidoglycan polymer (n-1 subunits) + 40 ADP + 40 H+ + Biomass in the cytosol. GramNegativeBiomass, no gene assigned.
- Undecaprenyl-diphospho-N-acetylmuramoyl--N-acetylglucosamine-L-ala-D-glu-meso-2-6-diaminopimeloyl-D-ala-D-ala + Peptidoglycan polymer (n-1 subunits) ⇌ Bactoprenyl diphosphate + Peptidoglycan polymer (n subunits) in the cytosol. Peptidoglycan subunit synthesis, encoded by Veillonellaceae_bacterium.CDS.2033 and Veillonellaceae_bacterium.CDS.42 and Veillonellaceae_bacterium.CDS.1150 and Veillonellaceae_bacterium.CDS.1745.
- Prenol-45n teichoic acid-glucose substituted + Peptidoglycan polymer (n-1 subunits) → H+ + Undecaprenylphosphate + glycerol teichoic acid (n=45), linked, glucose substituted in the cytosol. Teichoic acid (glucose substituted) export (EC 3.6.3.40), no gene assigned.
- Prenol-45n teichoic acid + Peptidoglycan polymer (n-1 subunits) → H+ + Undecaprenylphosphate + glycerol teichoic acid (n=45), linked, unsubstituted in the cytosol. Teichoic acid (unsubstituted) export (EC 3.6.3.40), no gene assigned.
- Prenol-45n teichoic acid-alanine substituted + Peptidoglycan polymer (n-1 subunits) → H+ + Undecaprenylphosphate + glycerol teichoic acid (n=45), linked, D-ala substituted in the cytosol. Teichoic acid (D-alanine substituted) export (EC 3.6.3.40), no gene assigned.
- H2O + Gly-Leu ⇌ Glycine + L-Leucine in the cytosol. Gly-Leu aminopeptidase (EC 3.4.11.2), encoded by (Veillonellaceae_bacterium.CDS.557_mRNA and Veillonellaceae_bacterium.CDS.557) or (Veillonellaceae_bacterium.CDS.150 and Veillonellaceae_bacterium.CDS.150_mRNA).
- H2O + Gly-Met ⇌ Glycine + L-Methionine in the cytosol. aminopeptidase (EC 3.4.13.18), encoded by (Veillonellaceae_bacterium.CDS.557_mRNA and Veillonellaceae_bacterium.CDS.557) or (Veillonellaceae_bacterium.CDS.150 and Veillonellaceae_bacterium.CDS.150_mRNA).
- H2O + gly-asn-L ⇌ Glycine + L-Asparagine in the cytosol. methionyl aminopeptidase, encoded by (Veillonellaceae_bacterium.CDS.557_mRNA and Veillonellaceae_bacterium.CDS.557) or (Veillonellaceae_bacterium.CDS.150 and Veillonellaceae_bacterium.CDS.150_mRNA).
- H2O + H+ + met-L-ala-L ⇌ L-Alanine + L-Methionine in the cytosol. methionyl aminopeptidase, encoded by (Veillonellaceae_bacterium.CDS.557_mRNA and Veillonellaceae_bacterium.CDS.557) or (Veillonellaceae_bacterium.CDS.150 and Veillonellaceae_bacterium.CDS.150_mRNA).
- H2O + ala-L-Thr-L ⇌ L-Alanine + L-Threonine in the cytosol. methionyl aminopeptidase, encoded by (Veillonellaceae_bacterium.CDS.557_mRNA and Veillonellaceae_bacterium.CDS.557) or (Veillonellaceae_bacterium.CDS.150 and Veillonellaceae_bacterium.CDS.150_mRNA).
- H2O + Ala-Gln ⇌ L-Alanine + L-Glutamine in the cytosol. aminopeptidase (EC 3.4.13.18), encoded by (Veillonellaceae_bacterium.CDS.557_mRNA and Veillonellaceae_bacterium.CDS.557) or (Veillonellaceae_bacterium.CDS.150 and Veillonellaceae_bacterium.CDS.150_mRNA).
- H2O + ala-L-glu-L ⇌ L-Glutamate + L-Alanine in the cytosol. methionyl aminopeptidase, encoded by (Veillonellaceae_bacterium.CDS.557_mRNA and Veillonellaceae_bacterium.CDS.557) or (Veillonellaceae_bacterium.CDS.150 and Veillonellaceae_bacterium.CDS.150_mRNA).
- L-Glutamate + H+ + L-3-Cyanoalanine → H2O + CO2 + gamma-Glutamyl-3-aminopropiononitrile in the cytosol. gamma-glutamyltranspeptidase family protein (EC 2.3.2.2), encoded by Veillonellaceae_bacterium.CDS.1599.
- H2O + ala-L-asp-L ⇌ L-Alanine + L-Aspartate in the cytosol. aminopeptidase (EC 3.4.13.18), encoded by (Veillonellaceae_bacterium.CDS.557_mRNA and Veillonellaceae_bacterium.CDS.557) or (Veillonellaceae_bacterium.CDS.150 and Veillonellaceae_bacterium.CDS.150_mRNA).
- H2O + Ala-His ⇌ L-Alanine + L-Histidine in the cytosol. aminopeptidase (EC 3.4.13.18), encoded by (Veillonellaceae_bacterium.CDS.557_mRNA and Veillonellaceae_bacterium.CDS.557) or (Veillonellaceae_bacterium.CDS.150 and Veillonellaceae_bacterium.CDS.150_mRNA).
- NAD + TTP → NADP + H+ + dTDP in the cytosol. NAD kinase (dTTP) (EC 2.7.1.23), encoded by Veillonellaceae_bacterium.CDS.59_mRNA and Veillonellaceae_bacterium.CDS.59.
- H2O + gly-pro-L → Glycine + L-Proline in the cytosol. methionyl aminopeptidase, encoded by (Veillonellaceae_bacterium.CDS.557_mRNA and Veillonellaceae_bacterium.CDS.557) or (Veillonellaceae_bacterium.CDS.150 and Veillonellaceae_bacterium.CDS.150_mRNA).
- O2 + 2 2-Methylbutyryl-CoA → 2 H2O + 2 Tiglyl-CoA in the cytosol. (S)-2-methylbutanoyl-CoA:oxygen 2,3-oxidoreductase (EC 1.3.99.2), encoded by (Veillonellaceae_bacterium.CDS.877_mRNA and Veillonellaceae_bacterium.CDS.877) or Veillonellaceae_bacterium.CDS.2233.
- ATP + CoA + fa4 → PPi + AMP + fa4coa in the cytosol. FACOAL150(anteiso) (EC 6.2.1.3), encoded by Veillonellaceae_bacterium.CDS.1592 and Veillonellaceae_bacterium.CDS.1857 and Veillonellaceae_bacterium.CDS.1592_mRNA and Veillonellaceae_bacterium.CDS.1857_mRNA.
- CTP + 1,2-diisotetradecanoyl-sn-glycerol 3-phosphate → PPi + H+ + CDP-1,2-diisotetradecanoylglycerol in the cytosol. isotetradecanoyl-phosphatidate cytidylyltransferase (EC 2.7.7.41), encoded by Veillonellaceae_bacterium.CDS.509 and Veillonellaceae_bacterium.CDS.509_mRNA.
- L-Serine + CDP-1,2-diisotetradecanoylglycerol → CMP + 2 H+ + Diisotetradecanoylphosphatidylserine in the cytosol. isotetradecanoyl-CDPdiacylglycerol-serine O-phosphatidyltransferase (EC 2.7.8.8), encoded by Veillonellaceae_bacterium.CDS.1435 and Veillonellaceae_bacterium.CDS.1435_mRNA.
- H2O + Ala-Leu → L-Alanine + L-Leucine in the cytosol. aminopeptidase (EC 3.4.13.18), encoded by (Veillonellaceae_bacterium.CDS.557_mRNA and Veillonellaceae_bacterium.CDS.557) or (Veillonellaceae_bacterium.CDS.150 and Veillonellaceae_bacterium.CDS.150_mRNA).
- ATP + CoA + fa12 → PPi + AMP + fa12coa in the cytosol. FACOAL170(anteiso) (EC 6.2.1.3), encoded by Veillonellaceae_bacterium.CDS.1592 and Veillonellaceae_bacterium.CDS.1857 and Veillonellaceae_bacterium.CDS.1592_mRNA and Veillonellaceae_bacterium.CDS.1857_mRNA.
- NADP + GDP-L-rhamnose ⇌ NADPH + H+ + GDP-4-oxo-L-rhamnose in the cytosol. dTDP-6-deoxy-L-mannose:NADP+ 4-oxidoreductase (EC 1.1.1.133), encoded by Veillonellaceae_bacterium.CDS.1899_mRNA and Veillonellaceae_bacterium.CDS.1899.
- CTP + 1,2-dianteisopentadecanoyl-sn-glycerol 3-phosphate → PPi + H+ + CDP-1,2-dianteisopentadecanoylglycerol in the cytosol. anteisopentadecanoyl-phosphatidate cytidylyltransferase (EC 2.7.7.41), encoded by Veillonellaceae_bacterium.CDS.509 and Veillonellaceae_bacterium.CDS.509_mRNA.
- L-Serine + CDP-1,2-dianteisopentadecanoylglycerol → CMP + 2 H+ + Dianteisopentadecanoylphosphatidylserine in the cytosol. anteisopentadecanoyl-CDPdiacylglycerol-serine O-phosphatidyltransferase (EC 2.7.8.8), encoded by Veillonellaceae_bacterium.CDS.1435 and Veillonellaceae_bacterium.CDS.1435_mRNA.
- NADH + H+ + (2E)-Decenoyl-CoA → NAD + Decanoyl-CoA in the cytosol. acyl-CoA dehydrogenase (decanoyl-CoA), encoded by Veillonellaceae_bacterium.CDS.877_mRNA and Veillonellaceae_bacterium.CDS.877.
- CTP + 1,2-dianteisoheptadecanoyl-sn-glycerol 3-phosphate → PPi + H+ + CDP-1,2-dianteisoheptadecanoylglycerol in the cytosol. anteisoheptadecanoyl-phosphatidate cytidylyltransferase (EC 2.7.7.41), encoded by Veillonellaceae_bacterium.CDS.509 and Veillonellaceae_bacterium.CDS.509_mRNA.
- L-Serine + CDP-1,2-dianteisoheptadecanoylglycerol → CMP + 2 H+ + Dianteisoheptadecanoylphosphatidylserine in the cytosol. anteisoheptadecanoyl-CDPdiacylglycerol-serine O-phosphatidyltransferase (EC 2.7.8.8), encoded by Veillonellaceae_bacterium.CDS.1435 and Veillonellaceae_bacterium.CDS.1435_mRNA.
- hexadecanoyl-acp + Malonyl-acyl-carrierprotein- → CO2 + ACP + 3-Oxooctodecanoyl-ACP in the cytosol. 3-Oxooctodecanoyl-ACP:malonyl-[acyl-carrier-protein] C-acyltransferase (decarboxylating) (EC 2.3.1.0), encoded by Veillonellaceae_bacterium.CDS.1564 and Veillonellaceae_bacterium.CDS.1564_mRNA.
- 0.516638 dATP + 0.516638 dGTP + 0.516638 dCTP + 0.516638 TTP → DNA + 2.06655 PPi in the cytosol. DNA synthesis, encoded by Veillonellaceae_bacterium.CDS.1793_mRNA and Veillonellaceae_bacterium.CDS.1942 and Veillonellaceae_bacterium.CDS.382_mRNA and Veillonellaceae_bacterium.CDS.1927_mRNA and Veillonellaceae_bacterium.CDS.1399 and Veillonellaceae_bacterium.CDS.496 and Veillonellaceae_bacterium.CDS.249 and Veillonellaceae_bacterium.CDS.1675_mRNA and Veillonellaceae_bacterium.CDS.1126 and Veillonellaceae_bacterium.CDS.496_mRNA and Veillonellaceae_bacterium.CDS.806_mRNA and Veillonellaceae_bacterium.CDS.1399_mRNA and Veillonellaceae_bacterium.CDS.1815 and Veillonellaceae_bacterium.CDS.2250_mRNA and Veillonellaceae_bacterium.CDS.806 and Veillonellaceae_bacterium.CDS.1127 and Veillonellaceae_bacterium.CDS.115 and Veillonellaceae_bacterium.CDS.1623_mRNA and Veillonellaceae_bacterium.CDS.993 and Veillonellaceae_bacterium.CDS.1126_mRNA and Veillonellaceae_bacterium.CDS.1401_mRNA and Veillonellaceae_bacterium.CDS.1196 and Veillonellaceae_bacterium.CDS.1932_mRNA and Veillonellaceae_bacterium.CDS.1401 and Veillonellaceae_bacterium.CDS.1447 and Veillonellaceae_bacterium.CDS.1132_mRNA and Veillonellaceae_bacterium.CDS.1932 and Veillonellaceae_bacterium.CDS.2083_mRNA and Veillonellaceae_bacterium.CDS.1428_mRNA and Veillonellaceae_bacterium.CDS.1132 and Veillonellaceae_bacterium.CDS.382 and Veillonellaceae_bacterium.CDS.1398_mRNA and Veillonellaceae_bacterium.CDS.1942_mRNA and Veillonellaceae_bacterium.CDS.1447_mRNA and Veillonellaceae_bacterium.CDS.728 and Veillonellaceae_bacterium.CDS.1127_mRNA and Veillonellaceae_bacterium.CDS.1398 and Veillonellaceae_bacterium.CDS.1927 and Veillonellaceae_bacterium.CDS.2251_mRNA and Veillonellaceae_bacterium.CDS.116 and Veillonellaceae_bacterium.CDS.1428 and Veillonellaceae_bacterium.CDS.249_mRNA and Veillonellaceae_bacterium.CDS.2083 and Veillonellaceae_bacterium.CDS.1815_mRNA and Veillonellaceae_bacterium.CDS.115_mRNA and Veillonellaceae_bacterium.CDS.370 and Veillonellaceae_bacterium.CDS.1793 and Veillonellaceae_bacterium.CDS.2251 and Veillonellaceae_bacterium.CDS.993_mRNA and Veillonellaceae_bacterium.CDS.370_mRNA and Veillonellaceae_bacterium.CDS.1675 and Veillonellaceae_bacterium.CDS.1196_mRNA and Veillonellaceae_bacterium.CDS.2250 and Veillonellaceae_bacterium.CDS.728_mRNA and Veillonellaceae_bacterium.CDS.116_mRNA and Veillonellaceae_bacterium.CDS.1623.
- ATP + CoA + fa1 → PPi + AMP + fa1coa in the cytosol. FACOAL140(ISO) (EC 6.2.1.3), encoded by Veillonellaceae_bacterium.CDS.1592 and Veillonellaceae_bacterium.CDS.1857 and Veillonellaceae_bacterium.CDS.1592_mRNA and Veillonellaceae_bacterium.CDS.1857_mRNA.
- H2O + trdox + Peptide-L-methionine ⇌ trdrd + Peptide-L-methionine (R)-S-oxide in the cytosol. peptide-methionine:thioredoxin-disulfide S-oxidoreductase (EC 1.8.4.12), encoded by Veillonellaceae_bacterium.CDS.2064 and Veillonellaceae_bacterium.CDS.2201.
- ATP + CoA + fa11 → PPi + AMP + fa11coa in the cytosol. FACOAL170(ISO) (EC 6.2.1.3), encoded by Veillonellaceae_bacterium.CDS.1592 and Veillonellaceae_bacterium.CDS.1857 and Veillonellaceae_bacterium.CDS.1592_mRNA and Veillonellaceae_bacterium.CDS.1857_mRNA.
- ATP + CoA + fa3 → PPi + AMP + fa3coa in the cytosol. FACOAL150(ISO) (EC 6.2.1.3), encoded by Veillonellaceae_bacterium.CDS.1592 and Veillonellaceae_bacterium.CDS.1857 and Veillonellaceae_bacterium.CDS.1592_mRNA and Veillonellaceae_bacterium.CDS.1857_mRNA.
- CTP + 1,2-diisopentadecanoyl-sn-glycerol 3-phosphate → PPi + H+ + CDP-1,2-diisopentadecanoylglycerol in the cytosol. isopentadecanoyl-phosphatidate cytidylyltransferase (EC 2.7.7.41), encoded by Veillonellaceae_bacterium.CDS.509 and Veillonellaceae_bacterium.CDS.509_mRNA.
- L-Serine + CDP-1,2-diisopentadecanoylglycerol → CMP + 2 H+ + Diisopentadecanoylphosphatidylserine in the cytosol. isopentadecanoyl-CDPdiacylglycerol-serine O-phosphatidyltransferase (EC 2.7.8.8), encoded by Veillonellaceae_bacterium.CDS.1435 and Veillonellaceae_bacterium.CDS.1435_mRNA.
- H2O + cellobiose 6-phoshate → D-Glucose + D-glucose-6-phosphate in the cytosol. 6-phospho-beta-D-glucosyl-(1->4)-D-glucose 6-phosphoglucohydrolase (EC 3.2.1.86), encoded by Veillonellaceae_bacterium.CDS.489_mRNA and Veillonellaceae_bacterium.CDS.489.
- 0.524959 ATP + 0.647183 GTP + 0.398729 CTP + 0.430787 UTP → mRNA + 2.00166 PPi in the cytosol. mRNA synthesis, encoded by Veillonellaceae_bacterium.CDS.280 and Veillonellaceae_bacterium.CDS.1563 and Veillonellaceae_bacterium.CDS.1943 and Veillonellaceae_bacterium.CDS.890 and Veillonellaceae_bacterium.CDS.1302 and Veillonellaceae_bacterium.CDS.1814 and Veillonellaceae_bacterium.CDS.2041 and Veillonellaceae_bacterium.CDS.120 and Veillonellaceae_bacterium.CDS.1563_mRNA and Veillonellaceae_bacterium.CDS.280_mRNA and Veillonellaceae_bacterium.CDS.2041_mRNA and Veillonellaceae_bacterium.CDS.709 and Veillonellaceae_bacterium.CDS.890_mRNA and Veillonellaceae_bacterium.CDS.1131_mRNA and Veillonellaceae_bacterium.CDS.2040 and Veillonellaceae_bacterium.CDS.1365 and Veillonellaceae_bacterium.CDS.120_mRNA and Veillonellaceae_bacterium.CDS.1302_mRNA and Veillonellaceae_bacterium.CDS.1814_mRNA and Veillonellaceae_bacterium.CDS.1131 and Veillonellaceae_bacterium.CDS.1262 and Veillonellaceae_bacterium.CDS.709_mRNA and Veillonellaceae_bacterium.CDS.1262_mRNA and Veillonellaceae_bacterium.CDS.1365_mRNA and Veillonellaceae_bacterium.CDS.2040_mRNA and Veillonellaceae_bacterium.CDS.1943_mRNA.
- NADH + H+ + (2E)-Dodecenoyl-CoA → NAD + Lauroyl-CoA in the cytosol. acyl-CoA dehydrogenase (dodecanoyl-CoA), encoded by Veillonellaceae_bacterium.CDS.877_mRNA and Veillonellaceae_bacterium.CDS.877.
- CTP + 1,2-diisoheptadecanoyl-sn-glycerol 3-phosphate → PPi + H+ + CDP-1,2-diisoheptadecanoylglycerol in the cytosol. isoheptadecanoyl-phosphatidate cytidylyltransferase (EC 2.7.7.41), encoded by Veillonellaceae_bacterium.CDS.509 and Veillonellaceae_bacterium.CDS.509_mRNA.
- L-Serine + CDP-1,2-diisoheptadecanoylglycerol → CMP + 2 H+ + Diisoheptadecanoylphosphatidylserine in the cytosol. isoheptadecanoyl-CDPdiacylglycerol-serine O-phosphatidyltransferase (EC 2.7.8.8), encoded by Veillonellaceae_bacterium.CDS.1435 and Veillonellaceae_bacterium.CDS.1435_mRNA.
- O2 + 2 Isobutyryl-CoA → 2 H2O + 2 Methacrylyl-CoA in the cytosol. 2-Methylpropanoyl-CoA:oxygen 2,3-oxidoreductase (EC 1.3.99.2), encoded by Veillonellaceae_bacterium.CDS.2233.
- 6 H+ + Sulfite + 3 Cytochrome c2+ ⇌ 3 H2O + H2S + 3 Cytochrome c3+ in the cytosol. Sulfite reductase, cytochrome c3 type, encoded by Veillonellaceae_bacterium.CDS.2267_mRNA and Veillonellaceae_bacterium.CDS.2267.
- DsrC-disulfide-form + 2 Cytochrome c2+ ⇌ DsrC-L-Cysteine + 2 Cytochrome c3+ in the cytosol. sul00004_c, encoded by Veillonellaceae_bacterium.CDS.424 and Veillonellaceae_bacterium.CDS.2265 and Veillonellaceae_bacterium.CDS.2266 and Veillonellaceae_bacterium.CDS.2265_mRNA and Veillonellaceae_bacterium.CDS.424_mRNA and Veillonellaceae_bacterium.CDS.2266_mRNA.
- Sulfite + 3 DsrC-L-Cysteine + H+ ⇌ H2S + 3 DsrC-disulfide-form + 3 H2O in the cytosol. sul00003_c, encoded by Veillonellaceae_bacterium.CDS.2267_mRNA and Veillonellaceae_bacterium.CDS.2267.
- L-Lactate + DsrC-disulfide-form → DsrC-L-Cysteine + Pyruvate in the cytosol. sul00008_c, encoded by Veillonellaceae_bacterium.CDS.977_mRNA and Veillonellaceae_bacterium.CDS.977 and Veillonellaceae_bacterium.CDS.546.
- Pyruvate + UTP → UDP + Phosphoenolpyruvate + H+ in the cytosol. UTP:pyruvate 2-O-phosphotransferase (EC 2.7.1.40), encoded by Veillonellaceae_bacterium.CDS.2198 and Veillonellaceae_bacterium.CDS.2199_mRNA and Veillonellaceae_bacterium.CDS.2199.
- Pyruvate + CTP → Phosphoenolpyruvate + H+ + CDP in the cytosol. CTP:pyruvate 2-O-phosphotransferase (EC 2.7.1.40), encoded by Veillonellaceae_bacterium.CDS.2198 and Veillonellaceae_bacterium.CDS.2199_mRNA and Veillonellaceae_bacterium.CDS.2199.
- Pyruvate + 2-Hydroxyethyl-ThPP → TPP + ALCTT in the cytosol. 2-Acetolactate pyruvate-lyase (carboxylating) (EC 2.2.1.6), no gene assigned.
- Isopentenyldiphosphate + trans,trans,cis-Geranylgeranyl diphosphate → PPi + H+ + ditrans,dicis-Pentaprenyl diphosphate in the cytosol. trans,trans,cis-geranylgeranyl-diphosphate:isopentenyl-diphosphategeranylgeranylcistransferase (EC 2.5.1.-, 2.5.1.31), encoded by Veillonellaceae_bacterium.CDS.508_mRNA and Veillonellaceae_bacterium.CDS.508.
- Isopentenyldiphosphate + ditrans,dicis-Pentaprenyl diphosphate → PPi + H+ + ditrans,tricis-Hexaprenyl diphosphate in the cytosol. ditrans,dicis-pentaprenyl-diphosphate:isopentenyl-diphosphatepentaprenylcistransferase (EC 2.5.1.-, 2.5.1.31), encoded by Veillonellaceae_bacterium.CDS.508_mRNA and Veillonellaceae_bacterium.CDS.508.
- Isopentenyldiphosphate + ditrans,tricis-Hexaprenyl diphosphate → PPi + H+ + ditrans,tetracis-Heptaprenyl diphosphate in the cytosol. ditrans,tricis-hexaprenyl-diphosphate:isopentenyl-diphosphatehexaprenylcistransferase (EC 2.5.1.-, 2.5.1.31), encoded by Veillonellaceae_bacterium.CDS.508_mRNA and Veillonellaceae_bacterium.CDS.508.
- Isopentenyldiphosphate + ditrans,tetracis-Heptaprenyl diphosphate → PPi + H+ + ditrans,pentacis-Octaprenyl diphosphate in the cytosol. ditrans,tetracis-heptaprenyl-diphosphate:isopentenyl-diphosphateheptaprenylcistransferase (EC 2.5.1.-, 2.5.1.31), encoded by Veillonellaceae_bacterium.CDS.508_mRNA and Veillonellaceae_bacterium.CDS.508.
- Isopentenyldiphosphate + ditrans,pentacis-Octaprenyl diphosphate → PPi + H+ + ditrans,hexacis-Nonaprenyl diphosphate in the cytosol. ditrans,pentacis-octaprenyl-diphosphate:isopentenyl-diphosphateoctaprenylcistransferase (EC 2.5.1.-, 2.5.1.31), encoded by Veillonellaceae_bacterium.CDS.508_mRNA and Veillonellaceae_bacterium.CDS.508.
- Isopentenyldiphosphate + ditrans,hexacis-Nonaprenyl diphosphate → PPi + H+ + all trans Decaprenyl diphosphate in the cytosol. ditrans,hexacis-nonaprenyl-diphosphate:isopentenyl-diphosphatenonaprenylcistransferase (EC 2.5.1.-, 2.5.1.31), encoded by Veillonellaceae_bacterium.CDS.508_mRNA and Veillonellaceae_bacterium.CDS.508.
- Isopentenyldiphosphate + all trans Decaprenyl diphosphate → PPi + H+ + Bactoprenyl diphosphate in the cytosol. di-trans,poly-cis-decaprenyl-diphosphate:isopentenyl-diphosphate undecaprenylcistransferase (EC 2.5.1.-, 2.5.1.31), encoded by Veillonellaceae_bacterium.CDS.508_mRNA and Veillonellaceae_bacterium.CDS.508.
- H2O + 5-Hydroxyisourate → CO2 + H+ + (R)-Allantoin in the cytosol. rxn04132, no gene assigned.
- H2O + 5-Hydroxyisourate → CO2 + H+ + Allantoin in the cytosol. rxn04133, no gene assigned.
- NH3 + Glyoxalate → H2O + Iminoglycine in the cytosol. RXN-13329, no gene assigned.
- Isopentenyldiphosphate + all-trans-Heptaprenyl diphosphate → Farnesylfarnesylgeraniol + PPi + H+ in the cytosol. rxn12008 (EC 2.5.1.-), no gene assigned.
- 2 Phosphatidylglycerol dioctadecanoyl → Glycerol + Stearoylcardiolipin (B. subtilis) in the cytosol. stearoyl-cardiolipin synthase, no gene assigned.
- 30 UDP-N-acetyl-D-galactosamine + H2O + 30 UDP-glucose → 30 UDP + 30 H+ + 30 UMP + tcam in the cytosol. TECA4S, no gene assigned.
- 1-octadecanoyl-sn-glycerol 3-phosphate + H+ + strcoa → CoA + 1,2-dioctadecanoyl-sn-glycerol 3-phosphate in the cytosol. stearoyl-1-acylglycerol-3-phosphate O-acyltransferase (EC 2.3.1.51), no gene assigned.
- AMP + UTP + H+ → ADP + UDP in the cytosol. Uridine triphosphate:AMP phosphotransferase (EC 2.7.4.10), no gene assigned.
- 1,2-Diacyl-sn-glycerol dioctadecanoyl + UDP-glucose → Monoglucosyl-1,2 distearoylglycerol + UDP in the cytosol. stearoyl-UDP-glucosyltransferase (monoglucosyl), no gene assigned.
- UDP-glucose + Monoglucosyl-1,2 distearoylglycerol → UDP + Diglucosyl-1,2 distearoylglycerol in the cytosol. stearoyl-UDP-glucosyltransferase (diglucosyl), no gene assigned.
- 24 CDPglycerol + Diglucosyl-1,2 distearoylglycerol → 24 CMP + 24 H+ + Stearoyllipoteichoic acid (n=24), linked, unsubstituted in the cytosol. stearoyl-lipoteichoic acid synthesis (n=24), linked, unsubstituted (EC 2.7.8.12), no gene assigned.
- 24 UDP-N-acetylglucosamine + Stearoyllipoteichoic acid (n=24), linked, unsubstituted → 24 UDP + Stearoyllipoteichoic acid (n=24), linked, N-acetyl-D-glucosamine in the cytosol. stearoyl-lipoteichoic acid synthesis (n=24), linked, N-acetylglucosamine substituted (EC 2.7.8.-), no gene assigned.
- 24 UDP-glucose + Stearoyllipoteichoic acid (n=24), linked, unsubstituted → 24 UDP + Stearoyllipoteichoic acid (n=24), linked, glucose substituted in the cytosol. stearoyl-lipoteichoic acid synthesis (n=24), linked, glucose substituted (EC 2.4.1.52), no gene assigned.
- 24 ATP + 24 D-Alanine + Stearoyllipoteichoic acid (n=24), linked, unsubstituted → 24 PPi + 24 AMP + 48 H+ + Stearoyllipoteichoic acid (n=24), linked, D-alanine substituted in the cytosol. stearoyl-lipoteichoic acid synthesis (n=24), unlinked, D-alanine substituted, no gene assigned.
- 2 H2O + ATP + 10-Formyltetrahydrofolate → O2 + ADP + Phosphate + H+ + 5-Methyltetrahydrofolate in the cytosol. 5-formyltetrahydrofolate cyclo-ligase, no gene assigned.
- 45 CDPglycerol + N-Acetyl-beta-D-mannosaminyl-1,4-N-acetyl-D- glucosaminyldiphosphoundecaprenol → 45 CMP + 45 H+ + Prenol-45n teichoic acid in the cytosol. CDP-glycerol:poly(glycerophosphate) glycerophosphotransferase (EC 2.7.8.12), no gene assigned.
- Prenol-45n teichoic acid + 45 UDP-glucose → 45 UDP + Prenol-45n teichoic acid-glucose substituted in the cytosol. Poly(glycerol-phosphate) alpha-glucosyltransferase (EC 2.4.1.52), no gene assigned.
- 45 ATP + 45 D-Alanine + Prenol-45n teichoic acid → Prenol-45n teichoic acid-alanine substituted + 45 PPi + 45 AMP + 90 H+ in the cytosol. D-alanine-poly(phosphoribitol) ligase (EC 6.1.1.13), no gene assigned.
- CoA + Indolepyruvate + Oxidizedferredoxin ⇌ CO2 + S-2-(Indol-3-yl)acetyl-CoA + Reducedferredoxin in the cytosol. 3-(indol-3-yl)pyruvate:ferredoxin oxidoreductase (decarboxylating,CoA-indole-acetylating) (EC 1.2.7.8), encoded by Veillonellaceae_bacterium.CDS.1059_mRNA and Veillonellaceae_bacterium.CDS.1059.
- 2 H+ + 2 Reducedferredoxin ⇌ 2 Oxidizedferredoxin + H2 in the cytosol. hydrogen:ferredoxin oxidoreductase (EC 1.12.99.-, 1.12.7.2), encoded by Veillonellaceae_bacterium.CDS.1941 and Veillonellaceae_bacterium.CDS.2258 and Veillonellaceae_bacterium.CDS.2258_mRNA and Veillonellaceae_bacterium.CDS.1941_mRNA.

Genes: Veillonellaceae_bacterium.CDS.1592, Veillonellaceae_bacterium.CDS.1857, Veillonellaceae_bacterium.CDS.1592_mRNA, Veillonellaceae_bacterium.CDS.1857_mRNA, Veillonellaceae_bacterium.CDS.1435, Veillonellaceae_bacterium.CDS.1435_mRNA, Veillonellaceae_bacterium.CDS.509, Veillonellaceae_bacterium.CDS.509_mRNA, Veillonellaceae_bacterium.CDS.557_mRNA, Veillonellaceae_bacterium.CDS.557, Veillonellaceae_bacterium.CDS.150, Veillonellaceae_bacterium.CDS.150_mRNA, Veillonellaceae_bacterium.CDS.2198, Veillonellaceae_bacterium.CDS.2199_mRNA, Veillonellaceae_bacterium.CDS.2199, Veillonellaceae_bacterium.CDS.59_mRNA, Veillonellaceae_bacterium.CDS.59, Veillonellaceae_bacterium.CDS.877_mRNA, Veillonellaceae_bacterium.CDS.877, Veillonellaceae_bacterium.CDS.2233, Veillonellaceae_bacterium.CDS.508_mRNA, Veillonellaceae_bacterium.CDS.508, Veillonellaceae_bacterium.CDS.1388_mRNA, Veillonellaceae_bacterium.CDS.861, Veillonellaceae_bacterium.CDS.1338, Veillonellaceae_bacterium.CDS.119_mRNA, Veillonellaceae_bacterium.CDS.99_mRNA, Veillonellaceae_bacterium.CDS.78, Veillonellaceae_bacterium.CDS.102_mRNA, Veillonellaceae_bacterium.CDS.303_mRNA, Veillonellaceae_bacterium.CDS.215_mRNA, Veillonellaceae_bacterium.CDS.1339_mRNA, Veillonellaceae_bacterium.CDS.278, Veillonellaceae_bacterium.CDS.219, Veillonellaceae_bacterium.CDS.530_mRNA, Veillonellaceae_bacterium.CDS.719, Veillonellaceae_bacterium.CDS.1166_mRNA, Veillonellaceae_bacterium.CDS.72_mRNA, Veillonellaceae_bacterium.CDS.705_mRNA, Veillonellaceae_bacterium.CDS.713, Veillonellaceae_bacterium.CDS.1182_mRNA, Veillonellaceae_bacterium.CDS.162_mRNA, Veillonellaceae_bacterium.CDS.165, Veillonellaceae_bacterium.CDS.277, Veillonellaceae_bacterium.CDS.349, Veillonellaceae_bacterium.CDS.165_mRNA, Veillonellaceae_bacterium.CDS.705, Veillonellaceae_bacterium.CDS.349_mRNA, Veillonellaceae_bacterium.CDS.72, Veillonellaceae_bacterium.CDS.793_mRNA, Veillonellaceae_bacterium.CDS.215, Veillonellaceae_bacterium.CDS.160, Veillonellaceae_bacterium.CDS.163, Veillonellaceae_bacterium.CDS.527_mRNA, Veillonellaceae_bacterium.CDS.1185_mRNA, Veillonellaceae_bacterium.CDS.891_mRNA, Veillonellaceae_bacterium.CDS.2093, Veillonellaceae_bacterium.CDS.79, Veillonellaceae_bacterium.CDS.1627_mRNA, Veillonellaceae_bacterium.CDS.2320_mRNA, Veillonellaceae_bacterium.CDS.100, Veillonellaceae_bacterium.CDS.1188_mRNA, Veillonellaceae_bacterium.CDS.1186, Veillonellaceae_bacterium.CDS.213_mRNA, Veillonellaceae_bacterium.CDS.1338_mRNA, Veillonellaceae_bacterium.CDS.717_mRNA, Veillonellaceae_bacterium.CDS.301, Veillonellaceae_bacterium.CDS.1934, Veillonellaceae_bacterium.CDS.100_mRNA, Veillonellaceae_bacterium.CDS.2319, Veillonellaceae_bacterium.CDS.1753_mRNA, Veillonellaceae_bacterium.CDS.792, Veillonellaceae_bacterium.CDS.279_mRNA, Veillonellaceae_bacterium.CDS.160_mRNA, Veillonellaceae_bacterium.CDS.164_mRNA, Veillonellaceae_bacterium.CDS.1180, Veillonellaceae_bacterium.CDS.787_mRNA, Veillonellaceae_bacterium.CDS.214, Veillonellaceae_bacterium.CDS.119, Veillonellaceae_bacterium.CDS.278_mRNA, Veillonellaceae_bacterium.CDS.218_mRNA, Veillonellaceae_bacterium.CDS.2093_mRNA, Veillonellaceae_bacterium.CDS.716_mRNA, Veillonellaceae_bacterium.CDS.219_mRNA, Veillonellaceae_bacterium.CDS.1190_mRNA, Veillonellaceae_bacterium.CDS.525, Veillonellaceae_bacterium.CDS.1730, Veillonellaceae_bacterium.CDS.240_mRNA, Veillonellaceae_bacterium.CDS.529_mRNA, Veillonellaceae_bacterium.CDS.711_mRNA, Veillonellaceae_bacterium.CDS.1187, Veillonellaceae_bacterium.CDS.97_mRNA, Veillonellaceae_bacterium.CDS.1166, Veillonellaceae_bacterium.CDS.1427, Veillonellaceae_bacterium.CDS.161_mRNA, Veillonellaceae_bacterium.CDS.1851_mRNA, Veillonellaceae_bacterium.CDS.214_mRNA, Veillonellaceae_bacterium.CDS.817, Veillonellaceae_bacterium.CDS.529, Veillonellaceae_bacterium.CDS.621, Veillonellaceae_bacterium.CDS.712, Veillonellaceae_bacterium.CDS.101, Veillonellaceae_bacterium.CDS.1400_mRNA, Veillonellaceae_bacterium.CDS.1189_mRNA, Veillonellaceae_bacterium.CDS.1628_mRNA, Veillonellaceae_bacterium.CDS.98_mRNA, Veillonellaceae_bacterium.CDS.1627, Veillonellaceae_bacterium.CDS.1427_mRNA, Veillonellaceae_bacterium.CDS.2319_mRNA, Veillonellaceae_bacterium.CDS.216, Veillonellaceae_bacterium.CDS.1730_mRNA, Veillonellaceae_bacterium.CDS.716, Veillonellaceae_bacterium.CDS.216_mRNA, Veillonellaceae_bacterium.CDS.1185, Veillonellaceae_bacterium.CDS.526, Veillonellaceae_bacterium.CDS.718, Veillonellaceae_bacterium.CDS.1750, Veillonellaceae_bacterium.CDS.1180_mRNA, Veillonellaceae_bacterium.CDS.1751, Veillonellaceae_bacterium.CDS.750, Veillonellaceae_bacterium.CDS.211, Veillonellaceae_bacterium.CDS.1750_mRNA, Veillonellaceae_bacterium.CDS.213, Veillonellaceae_bacterium.CDS.750_mRNA, Veillonellaceae_bacterium.CDS.1766_mRNA, Veillonellaceae_bacterium.CDS.1661_mRNA, Veillonellaceae_bacterium.CDS.2095, Veillonellaceae_bacterium.CDS.161, Veillonellaceae_bacterium.CDS.787, Veillonellaceae_bacterium.CDS.1752, Veillonellaceae_bacterium.CDS.717, Veillonellaceae_bacterium.CDS.218, Veillonellaceae_bacterium.CDS.1190, Veillonellaceae_bacterium.CDS.277_mRNA, Veillonellaceae_bacterium.CDS.240, Veillonellaceae_bacterium.CDS.552_mRNA, Veillonellaceae_bacterium.CDS.683_mRNA, Veillonellaceae_bacterium.CDS.718_mRNA, Veillonellaceae_bacterium.CDS.1184, Veillonellaceae_bacterium.CDS.1181, Veillonellaceae_bacterium.CDS.1388, Veillonellaceae_bacterium.CDS.1749, Veillonellaceae_bacterium.CDS.526_mRNA, Veillonellaceae_bacterium.CDS.552, Veillonellaceae_bacterium.CDS.1752_mRNA, Veillonellaceae_bacterium.CDS.2320, Veillonellaceae_bacterium.CDS.102, Veillonellaceae_bacterium.CDS.163_mRNA, Veillonellaceae_bacterium.CDS.793, Veillonellaceae_bacterium.CDS.2006_mRNA, Veillonellaceae_bacterium.CDS.1188, Veillonellaceae_bacterium.CDS.211_mRNA, Veillonellaceae_bacterium.CDS.1181_mRNA, Veillonellaceae_bacterium.CDS.530, Veillonellaceae_bacterium.CDS.212, Veillonellaceae_bacterium.CDS.1626, Veillonellaceae_bacterium.CDS.891, Veillonellaceae_bacterium.CDS.792_mRNA, Veillonellaceae_bacterium.CDS.101_mRNA, Veillonellaceae_bacterium.CDS.719_mRNA, Veillonellaceae_bacterium.CDS.683, Veillonellaceae_bacterium.CDS.528_mRNA, Veillonellaceae_bacterium.CDS.1851, Veillonellaceae_bacterium.CDS.217, Veillonellaceae_bacterium.CDS.720_mRNA, Veillonellaceae_bacterium.CDS.290_mRNA, Veillonellaceae_bacterium.CDS.1661, Veillonellaceae_bacterium.CDS.1766, Veillonellaceae_bacterium.CDS.1186_mRNA, Veillonellaceae_bacterium.CDS.1187_mRNA, Veillonellaceae_bacterium.CDS.1183, Veillonellaceae_bacterium.CDS.720, Veillonellaceae_bacterium.CDS.1934_mRNA, Veillonellaceae_bacterium.CDS.162, Veillonellaceae_bacterium.CDS.212_mRNA, Veillonellaceae_bacterium.CDS.861_mRNA, Veillonellaceae_bacterium.CDS.817_mRNA, Veillonellaceae_bacterium.CDS.1749_mRNA, Veillonellaceae_bacterium.CDS.79_mRNA, Veillonellaceae_bacterium.CDS.711, Veillonellaceae_bacterium.CDS.525_mRNA, Veillonellaceae_bacterium.CDS.2095_mRNA, Veillonellaceae_bacterium.CDS.1400, Veillonellaceae_bacterium.CDS.1165, Veillonellaceae_bacterium.CDS.1182, Veillonellaceae_bacterium.CDS.527, Veillonellaceae_bacterium.CDS.1189, Veillonellaceae_bacterium.CDS.1429, Veillonellaceae_bacterium.CDS.1165_mRNA, Veillonellaceae_bacterium.CDS.97, Veillonellaceae_bacterium.CDS.1183_mRNA, Veillonellaceae_bacterium.CDS.1164, Veillonellaceae_bacterium.CDS.290, Veillonellaceae_bacterium.CDS.2006, Veillonellaceae_bacterium.CDS.78_mRNA, Veillonellaceae_bacterium.CDS.528, Veillonellaceae_bacterium.CDS.710, Veillonellaceae_bacterium.CDS.164, Veillonellaceae_bacterium.CDS.1751_mRNA, Veillonellaceae_bacterium.CDS.551_mRNA, Veillonellaceae_bacterium.CDS.98, Veillonellaceae_bacterium.CDS.279, Veillonellaceae_bacterium.CDS.1748, Veillonellaceae_bacterium.CDS.1628, Veillonellaceae_bacterium.CDS.712_mRNA, Veillonellaceae_bacterium.CDS.1748_mRNA, Veillonellaceae_bacterium.CDS.1339, Veillonellaceae_bacterium.CDS.303, Veillonellaceae_bacterium.CDS.1164_mRNA, Veillonellaceae_bacterium.CDS.1753, Veillonellaceae_bacterium.CDS.551, Veillonellaceae_bacterium.CDS.1626_mRNA, Veillonellaceae_bacterium.CDS.99, Veillonellaceae_bacterium.CDS.1899_mRNA, Veillonellaceae_bacterium.CDS.1899, Veillonellaceae_bacterium.CDS.1599, Veillonellaceae_bacterium.CDS.1564, Veillonellaceae_bacterium.CDS.1564_mRNA, Veillonellaceae_bacterium.CDS.1793_mRNA, Veillonellaceae_bacterium.CDS.1942, Veillonellaceae_bacterium.CDS.382_mRNA, Veillonellaceae_bacterium.CDS.1927_mRNA, Veillonellaceae_bacterium.CDS.1399, Veillonellaceae_bacterium.CDS.496, Veillonellaceae_bacterium.CDS.249, Veillonellaceae_bacterium.CDS.1675_mRNA, Veillonellaceae_bacterium.CDS.1126, Veillonellaceae_bacterium.CDS.496_mRNA, Veillonellaceae_bacterium.CDS.806_mRNA, Veillonellaceae_bacterium.CDS.1399_mRNA, Veillonellaceae_bacterium.CDS.1815, Veillonellaceae_bacterium.CDS.2250_mRNA, Veillonellaceae_bacterium.CDS.806, Veillonellaceae_bacterium.CDS.1127, Veillonellaceae_bacterium.CDS.115, Veillonellaceae_bacterium.CDS.1623_mRNA, Veillonellaceae_bacterium.CDS.993, Veillonellaceae_bacterium.CDS.1126_mRNA, Veillonellaceae_bacterium.CDS.1401_mRNA, Veillonellaceae_bacterium.CDS.1196, Veillonellaceae_bacterium.CDS.1932_mRNA, Veillonellaceae_bacterium.CDS.1401, Veillonellaceae_bacterium.CDS.1447, Veillonellaceae_bacterium.CDS.1132_mRNA, Veillonellaceae_bacterium.CDS.1932, Veillonellaceae_bacterium.CDS.2083_mRNA, Veillonellaceae_bacterium.CDS.1428_mRNA, Veillonellaceae_bacterium.CDS.1132, Veillonellaceae_bacterium.CDS.382, Veillonellaceae_bacterium.CDS.1398_mRNA, Veillonellaceae_bacterium.CDS.1942_mRNA, Veillonellaceae_bacterium.CDS.1447_mRNA, Veillonellaceae_bacterium.CDS.728, Veillonellaceae_bacterium.CDS.1127_mRNA, Veillonellaceae_bacterium.CDS.1398, Veillonellaceae_bacterium.CDS.1927, Veillonellaceae_bacterium.CDS.2251_mRNA, Veillonellaceae_bacterium.CDS.116, Veillonellaceae_bacterium.CDS.1428, Veillonellaceae_bacterium.CDS.249_mRNA, Veillonellaceae_bacterium.CDS.2083, Veillonellaceae_bacterium.CDS.1815_mRNA, Veillonellaceae_bacterium.CDS.115_mRNA, Veillonellaceae_bacterium.CDS.370, Veillonellaceae_bacterium.CDS.1793, Veillonellaceae_bacterium.CDS.2251, Veillonellaceae_bacterium.CDS.993_mRNA, Veillonellaceae_bacterium.CDS.370_mRNA, Veillonellaceae_bacterium.CDS.1675, Veillonellaceae_bacterium.CDS.1196_mRNA, Veillonellaceae_bacterium.CDS.2250, Veillonellaceae_bacterium.CDS.728_mRNA, Veillonellaceae_bacterium.CDS.116_mRNA, Veillonellaceae_bacterium.CDS.1623, Veillonellaceae_bacterium.CDS.2064, Veillonellaceae_bacterium.CDS.2201, Veillonellaceae_bacterium.CDS.1059_mRNA, Veillonellaceae_bacterium.CDS.1059, Veillonellaceae_bacterium.CDS.489_mRNA, Veillonellaceae_bacterium.CDS.489, Veillonellaceae_bacterium.CDS.2033, Veillonellaceae_bacterium.CDS.42, Veillonellaceae_bacterium.CDS.1150, Veillonellaceae_bacterium.CDS.1745, Veillonellaceae_bacterium.CDS.280, Veillonellaceae_bacterium.CDS.1563, Veillonellaceae_bacterium.CDS.1943, Veillonellaceae_bacterium.CDS.890, Veillonellaceae_bacterium.CDS.1302, Veillonellaceae_bacterium.CDS.1814, Veillonellaceae_bacterium.CDS.2041, Veillonellaceae_bacterium.CDS.120, Veillonellaceae_bacterium.CDS.1563_mRNA, Veillonellaceae_bacterium.CDS.280_mRNA, Veillonellaceae_bacterium.CDS.2041_mRNA, Veillonellaceae_bacterium.CDS.709, Veillonellaceae_bacterium.CDS.890_mRNA, Veillonellaceae_bacterium.CDS.1131_mRNA, Veillonellaceae_bacterium.CDS.2040, Veillonellaceae_bacterium.CDS.1365, Veillonellaceae_bacterium.CDS.120_mRNA, Veillonellaceae_bacterium.CDS.1302_mRNA, Veillonellaceae_bacterium.CDS.1814_mRNA, Veillonellaceae_bacterium.CDS.1131, Veillonellaceae_bacterium.CDS.1262, Veillonellaceae_bacterium.CDS.709_mRNA, Veillonellaceae_bacterium.CDS.1262_mRNA, Veillonellaceae_bacterium.CDS.1365_mRNA, Veillonellaceae_bacterium.CDS.2040_mRNA, Veillonellaceae_bacterium.CDS.1943_mRNA, Veillonellaceae_bacterium.CDS.1941, Veillonellaceae_bacterium.CDS.2258, Veillonellaceae_bacterium.CDS.2258_mRNA, Veillonellaceae_bacterium.CDS.1941_mRNA, Veillonellaceae_bacterium.CDS.2267_mRNA, Veillonellaceae_bacterium.CDS.2267, Veillonellaceae_bacterium.CDS.424, Veillonellaceae_bacterium.CDS.2265, Veillonellaceae_bacterium.CDS.2266, Veillonellaceae_bacterium.CDS.2265_mRNA, Veillonellaceae_bacterium.CDS.424_mRNA, Veillonellaceae_bacterium.CDS.2266_mRNA, Veillonellaceae_bacterium.CDS.977_mRNA, Veillonellaceae_bacterium.CDS.977, Veillonellaceae_bacterium.CDS.546